Generated from BioCyc Pathway/Genome Database (bernardnguyen/RetSynth): PWY-7822, PWY-6902
Organism: an organism or community that the file does not name
3 reactions and 1 gene.

1. RXN-12625-CHITOBIOSE/WATER//CPD-12541.28., EC 3.2.1.52
   N,N'-diacetylchitobiose + H2O => 2 N-acetyl-alpha-D-glucosamine  (CCO-CYTOSOL)
   Genes: G-15388

2. RXN-12625-CHITOBIOSE/WATER//N-ACETYL-D-GLUCOSAMINE.41., EC 3.2.1.52
   N,N'-diacetylchitobiose + H2O => 2 N-acetyl-beta-D-glucosamine  (CCO-CYTOSOL)
   Genes: G-15388

3. Hexosaminidase, EC 3.2.1.52
   N,N'-diacetylchitobiose + H2O => 2 N-Acetyl-D-glucosamine  (CCO-CYTOSOL)
   Genes: G-15388